One subsystem of Prokaryote_Universal (emmamglass/reconstructor), a genome-scale metabolic model of an organism or community that the file does not name: 90 reactions.
The model file names no subsystems; reactions are grouped by the subsystem or pathway that their identifiers have in BiGG, VMH, KEGG or MetaCyc, so a group may be only a fragment of its pathway.

reaction | equation | compartment | EC | gene rule | PMID
2-Chloro-2,5-dihydro-5-oxofuran-2-acetate lyase (decyclizing) | 2-Chloro-5-oxo-2,5-dihydrofuran-2-acetate → H+ + 3-Chloro-cis,cis-muconate | cytosol | 5.5.1.7 | - | -
rxn03691 | H+ + 3-Chloro-cis,cis-muconate ⇌ CO2 + Cl- + Protoanemonin | cytosol | 5.5.1.1 | - | -
rxn03581 | 2 GSH + 2,5-Dichlorohydroquinone ⇌ H+ + Cl- + Oxidized glutathione + Chloroquinol | cytosol | 2.5.1.- | - | -
Chloroacetic acid halidohydrolase | H2O + Chloroacetic acid ⇌ H+ + Cl- + Glycolate | cytosol | 3.8.1.2, 3.8.1.3 | - | -
1,3,4,6-Tetrachloro-1,4-cyclohexadiene chlorohydrolase | H2O + 1,3,4,6-Tetrachloro-1,4-cyclohexadiene ⇌ H+ + Cl- + 2,4,5-Trichloro-2,5-cyclohexadiene-1-ol | cytosol | 3.8.1.5 | - | -
rxn03671 | H2O + 2,4,5-Trichloro-2,5-cyclohexadiene-1-ol ⇌ H+ + Cl- + 2,5-Dichloro-2,5-cyclohexadiene-1,4-diol | cytosol | 3.8.1.5 | - | -
gamma-Hexachlorocyclohexane chloride-lyase | Benzene hexachloride ⇌ H+ + Cl- + gamma-Pentachlorocyclohexene | cytosol | 4.5.1.- | - | -
gamma-Pentachlorocyclohexene chloride-lyase | gamma-Pentachlorocyclohexene ⇌ H+ + Cl- + 1,3,4,6-Tetrachloro-1,4-cyclohexadiene | cytosol | 4.5.1.- | - | -
rxn03693 | Cl- + trans-2-Chlorodienelactone ⇌ 2,5-Dichloro-cis,cis-muconate | cytosol | 5.5.1.7 | - | -
rxn03694 | 2,4-Dichloro-cis,cis-muconate ⇌ Cl- + trans-2-Chlorodienelactone | cytosol | 5.5.1.11 | - | -
rxn03702 | 2 GSH + Tetrachlorohydroquinone ⇌ H+ + Cl- + Oxidized glutathione + 2,3,6-Trichlorohydroquinone | cytosol | 1.8.99.-, 2.5.1.- | - | -
rxn03703 | 2 GSH + 2,3,6-Trichlorohydroquinone ⇌ H+ + Cl- + Oxidized glutathione + 2,6-Dichlorohydroquinone | cytosol | 1.21.4.a, 1.8.99.-, 2.5.1.- | - | -
rxn03708 | H2O + O2 + 2,6-Dichlorohydroquinone ⇌ 2 H+ + Cl- + 2-Chloromaleylacetate | cytosol | 1.13.11.- | - | -
rxn03745 | H2O + 2,6-Dichlorohydroquinone ⇌ Cl- + 6-Chlorohydroxyquinol | cytosol | - | - | -
rxn03746 | 2 NADH + O2 + H+ + 2,5-Dichlorohydroquinone ⇌ H2O + 2 NAD + Cl- + 5-Chloro-1,2,4-trihydroxybenzene | cytosol | 1.14.13.- | - | -
rxn03747 | 2 NADH + O2 + 2 H+ + 2,4,5-Trichlorophenol ⇌ H2O + 2 NAD + Cl- + 2,5-Dichlorohydroquinone | cytosol | 1.14.13.- | - | -
rxn03749 | 2 NADH + O2 + H+ + 2,4,6-Trichlorophenol ⇌ H2O + 2 NAD + Cl- + 2,6-Dichlorohydroquinone | cytosol | 1.14.13.- | - | -
rxn03779 | H+ + Cl- + Trichlorobenzene A ⇌ 1,3,4,6-Tetrachloro-1,4-cyclohexadiene | cytosol | - | - | -
LINA2-RXN | gamma-Pentachlorocyclohexene ⇌ H+ + Cl- + 1,3,4,6-Tetrachloro-1,4-cyclohexadiene | cytosol | 4.5.1.- | - | -
rxn03780 | 2,4,5-Trichloro-2,5-cyclohexadiene-1-ol ⇌ H+ + Cl- + 2,5-DCP | cytosol | - | - | -
rxn03795 | H+ + 5-Chloro-2-hydroxymuconic semialdehyde ⇌ Cl- + 2-Hydroxymuconic semialdehyde | cytosol | 1.97.1.- | - | -
rxn03822 | beta-BHC ⇌ 2 Cl- + 3,4,5,6-Tetrachlorocyclohexene | cytosol | - | - | -
rxn03823 | 3,4,5,6-Tetrachlorocyclohexene ⇌ 2 Cl- + 5,6-Dichloro-1,3-cyclohexadiene | cytosol | - | - | -
rxn03824 | 5,6-Dichloro-1,3-cyclohexadiene ⇌ H+ + Cl- + Chlorobenzene | cytosol | - | - | -
rxn03825 | 5,6-Dichloro-1,3-cyclohexadiene ⇌ 2 Cl- + Benzene | cytosol | - | - | -
2-chloro-2,5-dihydro-5-oxofuran-2-acetate lyase | 2,3,5-Trichloro-cis,cis-muconate ⇌ Cl- + 2,5-Dichloro-carboxymethylenebut-2-en-4-olide | cytosol | 5.5.1.7 | - | -
3-oxoadipate:NAD(P)+ oxidoreductase | 2 NADH + H+ + 2,5-Dichloro-4-oxohex-2-enedioate ⇌ 2 NAD + Cl- + 2-Chloro-3-oxoadipate | cytosol | 1.3.1.32 | - | -
Pentachlorophenol,Nadph:Oxygen Oxidoreductase (Hydroxylating, Dechloronating) | 2 NADPH + O2 + H+ + PCP ⇌ H2O + 2 NADP + Cl- + Tetrachlorohydroquinone | cytosol | 1.14.13.50 | - | -
rxn06711 | 2-Chloro-5-oxo-2,5-dihydrofuran-2-acetate ⇌ H+ + Cl- + 4-Carboxymethylenebut-2-en-4-olide | cytosol | - | - | -
rxn06893 | H+ + Cl- + Oxidized glutathione + Quinol ⇌ 2 GSH + Chloroquinol | cytosol | 2.5.1.- | - | -
rxn06904 | NADH + 2-Chloromaleylacetate ⇌ NAD + Cl- + Maleylacetate | cytosol | 1.3.1.32 | - | -
5-Chloro-1,2,4-trihydroxybenzene chloride-lyase | 5-Chloro-1,2,4-trihydroxybenzene ⇌ 2 H+ + Cl- + Hydroxybenzoquinone | cytosol | 4.5.1.- | - | -
2-chloro-2,5-dihydro-5-oxofuran-2-acetate lyase (decyclizing) | 2-Chloro-cis,cis-muconate ⇌ Cl- + trans-4-Carboxymethylenebut-2-en-4-olide | cytosol | 5.5.1.7 | - | -
beta-hexachlorocyclohexane halidohydrolase | H2O + beta-BHC ⇌ H+ + Cl- + beta-2,3,4,5,6-Pentachlorocyclohexanol | cytosol | 3.8.1.5 | - | -
beta-2,3,4,5,6-Pentachlorocyclohexanol halidohydrolase | H2O + beta-2,3,4,5,6-Pentachlorocyclohexanol ⇌ H+ + Cl- + beta-2,3,5,6-Tetrachloro-1,4-cyclohexanediol | cytosol | 3.8.1.5 | - | -
rxn07601 | H+ + 2,4-DCA ⇌ Cl- + 4-Chloroaniline | cytosol | 1.97.1.- | - | -
2,3,5-trichlorodienelactone lyase (decyclizing) | Tetrachloro-cis,cis-muconate ⇌ Cl- + 2,3,5-Trichlorodienelactone | cytosol | 5.5.1.7 | - | -
2,4-dichloro-3-oxoadipate:NAD+ oxidoreductase | 2 NADH + H+ + 2,3,5-Trichloromaleylacetate ⇌ 2 NAD + Cl- + 2,4-Dichloro-3-oxoadipate | cytosol | 1.3.1.32 | - | -
2,4-dichloro-3-oxoadipate:NADP+ oxidoreductase | 2 NADPH + H+ + 2,3,5-Trichloromaleylacetate ⇌ 2 NADP + Cl- + 2,4-Dichloro-3-oxoadipate | cytosol | 1.3.1.32 | - | -
26DICHDIOX-RXN | H2O + O2 + 2,6-Dichlorohydroquinone ⇌ 2 H+ + Cl- + 2-Chloromaleylacetate | cytosol | 1.13.11.- | - | -
LINA1-RXN | Benzene hexachloride ⇌ H+ + Cl- + gamma-Pentachlorocyclohexene | cytosol | 4.5.1.- | - | -
1,3,4,6-Tetrachloro-1,4-cyclohexadiene chlorohydrolase | H2O + 1,3,4,6-Tetrachloro-1,4-cyclohexadiene ⇌ H+ + Cl- + 2,4,5-Trichloro-2,5-cyclohexadiene-1-ol | cytosol | 3.8.1.5 | - | -
LINB2-RXN | H2O + 2,4,5-Trichloro-2,5-cyclohexadiene-1-ol ⇌ H+ + Cl- + 2,5-Dichloro-2,5-cyclohexadiene-1,4-diol | cytosol | 3.8.1.5 | - | -
2,5-dichloro-2,5-cyclohexadiene-1,4-diol:NAD+ oxidoreductase | NAD + 2,5-Dichloro-2,5-cyclohexadiene-1,4-diol → NADH + H+ + 2,5-Dichlorohydroquinone | cytosol | 1.3.1.- | - | -
rxn03801 | H2O + cis-2-Chlorodienelactone ⇌ H+ + 2-Chloromaleylacetate | cytosol | 3.1.1.45 | - | -
2,3,5-trichlorodienelactone lactonohydrolase | H2O + 2,3,5-Trichlorodienelactone → H+ + 2,3,5-Trichloromaleylacetate | cytosol | 3.1.1.45 | - | -
rxn07600 | O2 + 3 H+ + 4-Chloroaniline → NH3 + 4-Chlorocatechol | cytosol | 1.14.-.- | - | -
rxn02969 | O2 + 4-Chlorocatechol → 2 H+ + 3-Chloro-cis,cis-muconate | cytosol | 1.13.11.1 | - | -
rxn03706 | O2 + 4-Chlorocatechol → H+ + 5-Chloro-2-hydroxymuconic semialdehyde | cytosol | 1.13.11.2 | - | -
4-carboxymethylenebut-2-en-4-olide lactonohydrolase | H2O + trans-4-Carboxymethylenebut-2-en-4-olide ⇌ H+ + Maleylacetate | cytosol | 3.1.1.45 | - | -
4-Carboxymethylenebut-2-en-4-olide lactonohydrolase | H2O + 4-Carboxymethylenebut-2-en-4-olide ⇌ H+ + Maleylacetate | cytosol | 3.1.1.45 | - | -
4-Hydroxymuconic-semialdehyde:NAD+ oxidoreductase | H2O + NAD + 4-Hydroxymuconic semialdehyde ⇌ NADH + 2 H+ + Maleylacetate | cytosol | 1.2.1.61 | - | -
4-Carboxymethylenebut-2-en-4-olide lactonohydrolase | H2O + 4-Carboxymethylenebut-2-en-4-olide ⇌ H+ + Maleylacetate | cytosol | 3.1.1.45 | - | -
4-carboxymethylenebut-2-en-4-olide lactonohydrolase | H2O + trans-4-Carboxymethylenebut-2-en-4-olide ⇌ H+ + Maleylacetate | cytosol | 3.1.1.45 | - | -
1,2,4-trihydroxybenzene:NAD oxidoreductase | NADH + 2 H+ + Hydroxybenzoquinone ⇌ NAD + Hydroxyquinol | cytosol | 1.6.5.7 | - | -
Benzene-1,2,4-triol:oxygen 1,2-oxidoreductase (decyclizing) | O2 + Hydroxyquinol → 2 H+ + Maleylacetate | cytosol | 1.13.11.37 | - | -
4-carboxymethylenebut-2-en-4-olide lactonohydrolase | H2O + 2,5-Dichloro-carboxymethylenebut-2-en-4-olide → H+ + 2,5-Dichloro-4-oxohex-2-enedioate | cytosol | 3.1.1.45 | - | -
benzene,NADH:oxygene 1,2-oxidoreductase | NADH + O2 + H+ + Benzene → NAD + cis-Benzeneglycol | cytosol | 1.14.12.3 | - | -
cis-1,2-dihydrobenzene-1,2-diol:NAD+ oxidoreductase | NAD + cis-Benzeneglycol → NADH + H+ + Catechol | cytosol | 1.3.1.19 | - | -
Phenol Hydroxylase | NADH + O2 + H+ + Benzene → H2O + NAD + Phenol | cytosol | - | - | -
Phenol Hydroxylase | NADH + O2 + H+ + Phenol → H2O + NAD + Catechol | cytosol | 1.14.13.M20 | - | -
rxn04671 | NADH + O2 + H+ + Chlorobenzene → NAD + 3-Chloro-cis-1,2-dihydroxycyclohexa-3,5-diene | cytosol | 1.14.12.- | - | -
cis-1,2-dihydrobenzene-1,2-diol:NAD+ oxidoreductase | NAD + 3-Chloro-cis-1,2-dihydroxycyclohexa-3,5-diene ⇌ NADH + H+ + 3-Chlorocatechol | cytosol | 1.3.1.19 | - | -
catechol:oxygen 1,2-oxidoreductase | O2 + 3-Chlorocatechol → 2 H+ + 2-Chloro-cis,cis-muconate | cytosol | 1.13.11.1 | - | -
3-chlorocatechol:oxygen 1,2-oxidoreductase (decyclizing) | O2 + 3-Chlorocatechol → H+ + 3-Chloro-2-hydroxymuconic semialdehyde | cytosol | 1.13.11.39 | - | -
Cis-2-Chloro-4-Carboxymethylenebut-2-En-1,4-Olide Cis-Trans-Isomerase | cis-2-Chlorodienelactone ⇌ trans-2-Chlorodienelactone | cytosol | 5.2.1.10 | - | -
Protoanemonin lactonohydrolase | H2O + Protoanemonin ⇌ H+ + cis-Acetylacrylate | cytosol | 3.1.1.45 | - | -
rxn03560 | O2 + Quinol → H+ + 4-Hydroxymuconic semialdehyde | cytosol | 1.13.11.-, 1.13.11.66 | - | -
Resorcinol,NADPH:oxogen oxidoreductase (2-hydroxylating) | NADPH + O2 + H+ + Resorcin → H2O + NADP + Hydroxyquinol | cytosol | 1.14.13.219, 1.14.13.7 | - | -
2,4-Dichlorophenoxyacetate Alpha-Ketoglutarate Dioxygenase | O2 + 2-Oxoglutarate + 2,4-D → CO2 + Succinate + Glyoxalate + 2,4-Dichlorophenol | cytosol | 1.14.11.- | - | -
2,4-dichlorophenol,NADPH:oxygen oxidoreductase(6-hydroxylating) | NADPH + O2 + H+ + 2,4-Dichlorophenol → H2O + NADP + 3,5-Dichlorocatechol | cytosol | 1.14.13.20 | - | -
rxn03707 | O2 + 3,5-Dichlorocatechol → 2 H+ + 2,4-Dichloro-cis,cis-muconate | cytosol | 1.13.11.- | - | -
rxn03729 | NADH + O2 + H+ + p-Dichlorobenzene → NAD + 3,6-Dichloro-cis-1,2-dihydroxycyclohexa-3,5-diene | cytosol | 1.14.12.- | - | -
rxn03698 | NAD + 3,6-Dichloro-cis-1,2-dihydroxycyclohexa-3,5-diene ⇌ NADH + H+ + 3,6-Dichlorocatechol | cytosol | 1.3.1.- | - | -
rxn03709 | O2 + 3,6-Dichlorocatechol → 2 H+ + 2,5-Dichloro-cis,cis-muconate | cytosol | 1.13.11.- | - | -
rxn03748 | NADH + O2 + H+ + 2,6-Dichlorophenol → H2O + NAD + 2,6-Dichlorohydroquinone | cytosol | 1.14.13.- | - | -
rxn03786 | O2 + 2 4-CPA → 2 Glyoxalate + 2 p-Chlorophenol | cytosol | 1.14.11.- | - | -
4-Chlorophenol,Nadph:Oxygen Oxidoreductase (6-Hydroxylating) | NADPH + O2 + H+ + p-Chlorophenol → H2O + NADP + 4-Chlorocatechol | cytosol | 1.14.13.-, 1.14.13.20, 1.14.13.7 | - | -
rxn04646 | NADH + O2 + H+ + Trichlorobenzene A → NAD + 3,4,6-Trichloro-cis-1,2-dihydroxycyclohexa-3,5-diene | cytosol | 1.14.12.- | - | -
cis-1,2-dihydrobenzene-1,2-diol:NAD+ oxidoreductase | NAD + 3,4,6-Trichloro-cis-1,2-dihydroxycyclohexa-3,5-diene → NADH + 2 H+ + 3,4,6-Trichlorocatechol | cytosol | 1.3.1.19, 1.3.1.an | - | -
catechol:oxygen 1,2-oxidoreductase | O2 + 3,4,6-Trichlorocatechol → H+ + 2,3,5-Trichloro-cis,cis-muconate | cytosol | 1.13.11.1 | - | -
phenol,NADPH:oxygen oxidoreductase (2-hydroxylating) | NADPH + O2 + H+ + Quinol → H2O + NADP + Hydroxyquinol | cytosol | 1.14.13.- | - | -
rxn06912 | O2 + 2-Oxoglutarate + 2,4-D → CO2 + Succinate + Glyoxalate + 2,4-Dichlorophenol | cytosol | 1.14.11.- | - | -
rxn11653 | NADH + O2 + 2,4,5-Trichlorophenoxyacetic acid → H2O + NAD + Glyoxalate + 2,4,5-Trichlorophenol | cytosol | 1.14.13.- | - | -
R09130 | NADH + O2 + H+ + 1,2,3,4-Tetrachlorobenzene → NAD + cis-Chlorobenzene dihydrodiol | cytosol | 1.14.12.- | - | -
R09132 | NAD + cis-Chlorobenzene dihydrodiol → NADH + 2 H+ + Tetrachloro-1,2-benzenediol | cytosol | 1.3.1.- | - | -
tetrachlorocatechol:oxygen 1,2-oxidoreductase | O2 + Tetrachloro-1,2-benzenediol → H+ + Tetrachloro-cis,cis-muconate | cytosol | 1.13.11.1 | - | -
R09133 | NADP + cis-Chlorobenzene dihydrodiol → NADPH + 2 H+ + Tetrachloro-1,2-benzenediol | cytosol | 1.3.1.- | - | -
R09131 | NADPH + O2 + H+ + 1,2,3,4-Tetrachlorobenzene → NADP + cis-Chlorobenzene dihydrodiol | cytosol | 1.14.12.- | - | -
rxn39502_c | O2 + 2-Oxoglutarate + 4-CPA → CO2 + Succinate + Glyoxalate + p-Chlorophenol | cytosol | - | - | -

Subsystem: Chlorocyclohexane and chlorobenzene degradation